One subsystem of KBase model GCF_000016085.1, a genome-scale metabolic model of Chlorobium phaeovibrioides DSM 265: 4 reactions and 6 genes.
The model file names no subsystems; reactions are grouped by the subsystem or pathway that their identifiers have in BiGG, VMH, KEGG or MetaCyc, so a group may be only a fragment of its pathway.

reaction | equation | compartment | EC | gene rule | PMID
Coenzyme B:coenzyme M:methanophenazine oxidoreductase | H+ + CoM-S-S-CoB + Dihydromethanophenazine => CoM + HTP + Methanophenazine | cytosol | 1.8.98.1 | CVIB_RS04345 or CVIB_RS04340 | -
ATP:D-fructose-6-phosphate 1-phosphotransferase | ATP + D-fructose-6-phosphate <=> ADP + H+ + D-fructose-1,6-bisphosphate | cytosol | 2.7.1.11 | CVIB_RS08595 and CVIB_RS07180 | -
D-Fructose-1,6-bisphosphate 1-phosphohydrolase | H2O + D-fructose-1,6-bisphosphate => Phosphate + D-fructose-6-phosphate | cytosol | 3.1.3.11 | CVIB_RS02610 | -
D-fructose-1,6-bisphosphate D-glyceraldehyde-3-phosphate-lyase (glycerone-phosphate-forming) | D-fructose-1,6-bisphosphate <=> Glycerone-phosphate + Glyceraldehyde3-phosphate | cytosol | 4.1.2.13 | CVIB_RS04595 | -

Genes: CVIB_RS08595, CVIB_RS07180, CVIB_RS02610, CVIB_RS04595, CVIB_RS04345, CVIB_RS04340

Subsystem: Methane metabolism